Propanoate metabolism in Pasteurella multocida 36950
Subsystem of Path2Models BMID000000140744, a genome-scale metabolic model of Pasteurella multocida 36950. It holds 11 reactions and 16 genes.
The model assigns no subsystems; reactions are grouped by the KEGG pathway of their KEGG reaction, so a group may be only a fragment of its pathway. Arrows are two-way because the pipeline did not curate directions.

- methylglyoxal + phosphate ⇌ glycerone phosphate in the intracellular. glycerone-phosphate phosphate-lyase (methylglyoxal-forming) (EC 4.2.3.3), encoded by Pmu_04580 or MetaCyc_GJSX_449_MONOMER.
- H(+) + malonyl-CoA(5-) + ADP + phosphate ⇌ acetyl-CoA(4-) + ATP + bicarbonate in the intracellular. Acetyl-CoA:carbon-dioxide ligase (ADP-forming) (EC 6.4.1.2), encoded by Pmu_00630 or Pmu_00640 or Pmu_07030 or Pmu_10160.
- (2S,3R)-3-hydroxybutane-1,2,3-tricarboxylate ⇌ (Z)-but-2-ene-1,2,3-tricarboxylate + H2O in the intracellular. (2S,3R)-3-Hydroxybutane-1,2,3-tricarboxylate hydro-lyase (EC 4.2.1.99), encoded by Pmu_11090 or MetaCyc_GJSX_1095_MONOMER.
- H(+) + ATP + propionate ⇌ diphosphate(3-) + propanoyl-AMP(1-) in the intracellular. ATP:propanoate adenylyltransferase (EC 2.8.3.1, 6.2.1.1, 6.2.1.17), encoded by Pmu_07620.
- H(+) + AMP + propionyl-CoA(4-) ⇌ CoA + propanoyl-AMP(1-) in the intracellular. Propionyladenylate:CoA propionyltransferase (EC 6.2.1.1, 6.2.1.17), encoded by Pmu_07620.
- ATP + propionate ⇌ propanoyl phosphate + ADP in the intracellular. ATP:propanoate phosphotransferase (EC 2.7.2.1, 2.7.2.15), encoded by Pmu_07700 or MetaCyc_GJSX_760_MONOMER.
- CoA + propanoyl phosphate ⇌ propionyl-CoA(4-) + phosphate in the intracellular. propanoyl-CoA:phosphate propanoyltransferase (EC 2.3.1.8, 2.3.1.n10), encoded by Pmu_07710.
- formate + propionyl-CoA(4-) ⇌ CoA + 2-oxobutanoate in the intracellular. propanoyl-CoA:formate C-propanoyltransferase (EC 2.3.1.54), encoded by Pmu_12450.
- H(+) + NADH(2-) + propanal ⇌ propan-1-ol + NAD(+) in the intracellular. Propane-1,3-diol:NAD+ 1-oxidoreductase (EC 1.1.1.1, 1.1.1.202), encoded by MetaCyc_GJSX_1150_MONOMER.
- ADP + phosphate + succinyl-CoA(5-) ⇌ CoA + succinate(2-) + ATP in the intracellular. Succinate:CoA ligase (ADP-forming) (EC 6.2.1.4, 6.2.1.5), encoded by Pmu_10250 or Pmu_10260.
- H(+) + CoA + succinate(2-) + GTP ⇌ GDP(2-) + phosphate + succinyl-CoA(5-) in the intracellular. Succinate:CoA ligase (GDP-forming) (EC 6.2.1.4), encoded by Pmu_10250 or Pmu_10260.

Genes: Pmu_10250, Pmu_10260, Pmu_04580, MetaCyc_GJSX_449_MONOMER, Pmu_00630, Pmu_00640, Pmu_07030, Pmu_10160, Pmu_07710, Pmu_12450, Pmu_11090, MetaCyc_GJSX_1095_MONOMER, Pmu_07620, Pmu_07700, MetaCyc_GJSX_760_MONOMER, MetaCyc_GJSX_1150_MONOMER